One subsystem of AGORA2 Campylobacter coli 1098, a genome-scale metabolic model of Campylobacter coli 1098, version 2.01: 15 reactions and 20 genes.

reaction | equation | compartment | EC | gene rule | PMID
Lysine biosynthesis AAA pathway 2/AcetylCoA to Lysine | N2-Acetyl-L-aminoadipyl-delta-phosphate + Nicotinamide adenine dinucleotide phosphate - reduced => N2-Acetyl-L-aminoadipate semialdehyde + Nicotinamide adenine dinucleotide phosphate + hydrogenphosphate | cytosol | - | FOC43_RS02545 or CCO23_RS01445 | -
N2-(D-1-carboxylethyl)-L-lysine:NADP+ oxidoreductase (L-lysine-forming) | Water + Lysopine + Nicotinamide adenine dinucleotide phosphate <=> proton + L-lysine + Nicotinamide adenine dinucleotide phosphate - reduced + Pyruvate | cytosol | - | WP_002780246.1 or CCO23_RS08785 | -
lysine decarboxylase | proton + L-lysine => 1,5-Diaminopentane + Carbon dioxide | cytosol | 4.1.1.18 | CCO23_RS00630 or speA | -
N6-(L-1,3-Dicarboxypropyl)-L-lysine:NAD+ oxidoreductase | Water + Nicotinamide adenine dinucleotide + L-saccharopinate(1-) <=> 2-Oxoglutarate + proton + L-lysine + Nicotinamide adenine dinucleotide - reduced | cytosol | 1.5.1.7 | WP_002806411.1 | -
Acetyl-L,L-diaminopimelate aminotransferase | 2-Oxoglutarate + N6-Acetyl-LL-2,6-diaminoheptanedioate <=> N Acetyl L 2 amino 6 oxopimelate + L-glutamate | cytosol | 2.6.1.- | 887291.3.720.peg | -
N6-(L-1,3-Dicarboxypropyl)-L-lysine:NAD+ oxidoreductase | Water + Nicotinamide adenine dinucleotide + L-saccharopinate(1-) <=> L-allysine + L-glutamate + proton + Nicotinamide adenine dinucleotide - reduced | cytosol | - | WP_002778575.1 | -
succinyldiaminopimelate transaminase | 2-Oxoglutarate + N-Succinyl-LL-2,6-diaminoheptanedioate <=> L-glutamate + N-Succinyl-2-L-amino-6-oxoheptanedioate | cytosol | 2.6.1.17 | 887291.3.1105_8.peg | -
4-hydroxy-tetrahydrodipicolinate synthase | L-Aspartate 4-semialdehyde + Pyruvate <=> 4-hydroxy-tetrahydrodipicolinate + Water + proton | cytosol | - | 887291.3.867.peg | -
4-hydroxy-tetrahydrodipicolinate reductase | 4-hydroxy-tetrahydrodipicolinate + proton + Nicotinamide adenine dinucleotide - reduced <=> Water + Nicotinamide adenine dinucleotide + 2,3,4,5-Tetrahydrodipicolinate | cytosol | - | 887291.3.1119.peg | -
tetrahydrodipicolinate succinylase | Water + Succinyl-CoA + 2,3,4,5-Tetrahydrodipicolinate => Coenzyme A + N-Succinyl-2-L-amino-6-oxoheptanedioate | cytosol | 2.3.1.117 | 887291.3.898.peg | -
N-acetyl-L,L-diaminopimelate deacetylase | Water + N6-Acetyl-LL-2,6-diaminoheptanedioate <=> LL-2,6-Diaminoheptanedioate + Acetate | cytosol | 3.5.1.47 | 887291.3.1234_17.peg | -
diaminopimelate epimerase | LL-2,6-Diaminoheptanedioate <=> meso-2,6-Diaminoheptanedioate | cytosol | 5.1.1.7 | CCO23_RS02985 or WP_002807154.1 | -
diaminopimelate decarboxylase | meso-2,6-Diaminoheptanedioate + proton => Carbon dioxide + L-lysine | cytosol | 4.1.1.20 | CCO23_RS03790 or WP_002806994.1 | -
succinyl-diaminopimelate desuccinylase | Water + N-Succinyl-LL-2,6-diaminoheptanedioate => LL-2,6-Diaminoheptanedioate + Succinate | cytosol | 3.5.1.18 | 887291.3.69.peg | -
rxn01421 | 2-oxoadipate(2-) + Nicotinamide adenine dinucleotide + Ammonium <=> 2-aminomuconate(2-) + Water + proton + Nicotinamide adenine dinucleotide - reduced | cytosol | - | WP_002784080.1 | -

Subsystem: Lysine metabolism